One subsystem of AGORA2 Escherichia coli P0301867 7, a genome-scale metabolic model of Escherichia coli P0301867 7, version 2.01: 14 reactions and 14 genes.

reaction | equation | compartment | EC | gene rule | PMID
4-amino-5-hydroxymethyl-2-methylpyrimidine synthetase | 5-amino-1-(5-phospho-D-ribosyl)imidazole + H2O → 4-Amino-5-hydroxymethyl-2-methylpyrimidine + glycolaldehyde + 0.5 O2 + phosphate | cytosol | - | ECP03018677_RS22505 | -
hydroxymethylpyrimidine kinase (ATP) | 4-Amino-5-hydroxymethyl-2-methylpyrimidine + ATP → 4-Amino-2-methyl-5-phosphomethylpyrimidine + ADP + H+ | cytosol | 2.7.1.49 | ECP03018677_RS11920 | -
phosphomethylpyrimidine kinase | 4-Amino-2-methyl-5-phosphomethylpyrimidine + ATP → 2-Methyl-4-amino-5-hydroxymethylpyrimidine diphosphate + ADP | cytosol | 2.7.4.7 | 1116070.3.2353_18.peg | -
thiamine-phosphate diphosphorylase | 2-Methyl-4-amino-5-hydroxymethylpyrimidine diphosphate + 4-Methyl-5-(2-phosphoethyl)-thiazole + H+ → Diphosphate + Thiamin monophosphate | cytosol | 2.5.1.3 | ECP03018677_RS22500 | -
Thiamin Phosphatase | H2O + Thiamin monophosphate → phosphate + Thiamin | cytosol | 3.1.3.1, 3.1.3.100, 3.1.3.2 | - | -
thiamine kinase | ATP + Thiamin → ADP + H+ + Thiamin monophosphate | cytosol | 2.7.1.89 | ECP03018677_RS06420 | -
thiamine-phosphate kinase | ATP + Thiamin monophosphate → ADP + Thiamine diphosphate | cytosol | 2.7.4.16 | ECP03018677_RS02445 | -
Thiamine-phosphate diphosphorylase | 2-Methyl-4-amino-5-hydroxymethylpyrimidine diphosphate + 4-Methyl-5-[2-(phosphonooxy)ethyl]-1,3-thiazole-2-carboxylate + 2 H+ ⇌ CO2 + Diphosphate + Thiamin monophosphate | cytosol | - | 1116070.3.4464_5.peg | -
4-amino-2-methyl-5-phosphomethylpyrimidine synthetase | 5-amino-1-(5-phospho-D-ribosyl)imidazole + H2O + NAD+ → 4-Amino-2-methyl-5-phosphomethylpyrimidine + 2 Formate + 3 H+ + NADH | cytosol | - | - | -
4-amino-2-methyl-5-phosphomethylpyrimidine synthetase | 5-amino-1-(5-phospho-D-ribosyl)imidazole + S-Adenosyl-L-methionine → 4-Amino-2-methyl-5-phosphomethylpyrimidine + carbon monoxide + 5-Deoxyadenosine + Formate + 2 H+ + L-methionine | cytosol | - | 1116070.3.4465_16.peg | -
hydroxyethylthiazole kinase | 4-Methyl-5-(2-hydroxyethyl)-thiazole + ATP → 4-Methyl-5-(2-phosphoethyl)-thiazole + ADP + H+ | cytosol | 2.7.1.50 | ECP03018677_RS11925 | -
tRNA uracil 4-sulfurtransferase | Adenylyl-[ThiS protein] + S-sulfanylcysteine-[IscS protein] + NADPH ⇌ AMP + HS-[IscS protein] + NADP+ + Thiocarboxy-[ThiS protein] | cytosol | - | 1116070.3.492_21.peg | -
Thiazole synthase | 1-deoxy-D-xylulose 5-phosphate + Iminoglycine + Thiocarboxy-[ThiS protein] ⇌ 2-[(2R,5Z)-2-Carboxy-4-methylthiazol-5(2H)-ylidene]ethyl phosphate + 2 H2O + H+ + [ThiS protein] | cytosol | - | 1116070.3.4461.peg | -
thiazole phosphate synthesis | ATP + L-cysteine + 1-deoxy-D-xylulose 5-phosphate + L-tyrosine → 4-Hydroxy-benzyl alcohol + 4-Methyl-5-(2-phosphoethyl)-thiazole + L-alanine + AMP + CO2 + H2O + H+ + Diphosphate | cytosol | - | ECP03018677_RS22495 and unknown genes and ECP03018677_RS22485 and unknown gene and ECP03018677_RS22490 | -

Genes: ECP03018677_RS22505, 1116070.3.4465_16.peg, 1116070.3.4461.peg, ECP03018677_RS11925, ECP03018677_RS11920, 1116070.3.2353_18.peg, 1116070.3.492_21.peg, ECP03018677_RS22495, ECP03018677_RS22485, ECP03018677_RS22490, ECP03018677_RS06420, ECP03018677_RS02445, ECP03018677_RS22500, 1116070.3.4464_5.peg

Subsystem: Thiamine metabolism